One subsystem of Mycobacterium_tuberculosis_H37Rv_SEED_model (yw595/SEED), a genome-scale metabolic model of Mycobacterium tuberculosis H37Rv: 5 reactions and 3 genes.

1. L-Aspartate:2-oxoglutarate aminotransferase, EC 2.6.1.57
   Oxaloacetate + Pretyrosine <=> L-Aspartate + Prephenate  (cytosol)
   Genes: peg.3775

2. L-Phenylalanine:2-oxoglutarate aminotransferase, EC 2.6.1.1, 2.6.1.9
   2-Oxoglutarate + L-Phenylalanine <=> L-Glutamate + Phenylpyruvate  (cytosol)
   Genes: peg.1602

3. L-Tyrosine:2-oxoglutarate aminotransferase, EC 2.6.1.1, 2.6.1.9
   2-Oxoglutarate + L-Tyrosine <=> L-Glutamate + p-hydroxyphenylpyruvate  (cytosol)
   Genes: peg.1602

4. L-arogenate:NAD+ oxidoreductase, EC 1.3.1.43
   NAD + Pretyrosine => NADH + CO2 + L-Tyrosine  (cytosol)
   Genes: peg.3757

5. L-arogenate:NAD+ oxidoreductase, EC 1.3.1.43
   NADP + Pretyrosine => NADPH + CO2 + L-Tyrosine  (cytosol)
   Genes: peg.3757

Subsystem: Phenylalanine and Tyrosine Branches from Chorismate